DrugDeletion (sysbiolux/ISB705MetabolicNetworkModeling): Nucleotide interconversion
Organism: Homo sapiens
68 reactions and 89 genes.

1. Adenylate Kinase, Mitochondrial (ADK1m), EC 2.7.4.3
   ATP + AMP <=> 2 ADP  (mitochondrion)
   Genes: AK4 or AK4 or AK2 or AK2 or AK2 or AK4
   Evidence: PMID 11485571, 195572, 8843353, 9434148

2. Adenylate Cyclase (ADNCYC), EC 4.6.1.1
   ATP => Diphosphate + 3,5-Cyclic Adenosine Monophosphate  (cytosol)
   Genes: ADCY6 or ADCY10 or ADCY3 or ADCY6 or ADCY8 or ADCY2 or ADCY7 or ADCY1 or ADCY4 or ADCY9 or ADCY5
   Evidence: PMID 10481931, 11299302, 11423534, 11840511, 12503609, 12609998, 12623444, 1427768, 14996950, 15547246, 7860067, 7959689, 8076676

3. 3', 5'-Cyclic-Nucleotide Phosphodiesterase (PDE1), EC 3.1.4.17
   H2O + 3,5-Cyclic Adenosine Monophosphate => H+ + AMP  (cytosol)
   Genes: PDE3A or PDE4B or PDE8A or PDE1B or PDE7A or PDE4C or PDE7A or PDE1C or PDE4D or PDE1A or PDE3B or PDE8A or PDE10A or PDE8A or PDE3B or PDE4A or PDE2A or PDE1A or PDE8A or PDE8A or PDE7B or PDE11A or PDE8B
   Evidence: PMID 10725373, 10872825, 10906126, 10952971, 11050148, 11114167, 12038792, 12135876, 12154085, 12388353, 12681444, 12764607, 14604994, 15147193, 15272012, 15480303, 8884271, 9210593, 9419816

4. Adenosine Kinase, Mitochondrial (ADNK1m), EC 2.7.1.20
   ATP + Adenosine => H+ + ADP + AMP  (mitochondrion)

5. Adenylosuccinate Lyase (ADSL1), EC 4.3.2.2
   N6-(1,2-Dicarboxyethyl)-Adenosine Monophosphate => AMP + Fumarate  (cytosol)
   Genes: ADSL or ADSL
   Evidence: PMID 1302001, 2004782

6. ATP Diphosphohydrolase (ATPH1e), EC 3.6.1.5
   2 H2O + ATP => 2 H+ + 2 Orthophosphate + AMP  (extracellular space)
   Genes: ENTPD2 or ENTPD2 or ENTPD1 or ENTPD3 or ENTPD6 or ENTPD5
   Evidence: PMID 8955160, 9676430

7. ATP Diphosphohydrolase (ATPH2e), EC 3.6.1.5
   H2O + ADP => H+ + Orthophosphate + AMP  (extracellular space)
   Genes: ENTPD2 or ENTPD2 or ENTPD1 or ENTPD3 or ENTPD6 or ENTPD5 or ENTPD8
   Evidence: PMID 8955160, 9676430

8. Deoxycytidine Deaminase, Nuclear (DCYTDn), EC 3.5.4.14
   H2O + H+ + Deoxycytidine => Ammonium + Deoxyuridine  (nucleus)
   Genes: AICDA
   Evidence: PMID 15087440

9. Deoxyguanosine Kinase (DGNSKm), EC 2.7.1.113
   ATP + Deoxyguanosine => H+ + ADP + Dgmp  (mitochondrion)
   Genes: DGUOK or DGUOK or DGUOK or DGUOK or DGUOK
   Evidence: PMID 12535661, 8692979

10. Deoxyguanylate Kinase (dGMP:dATP), Mitochondrial (DGK2m), EC 2.7.4.8
   Deoxyadenosine Triphosphate + Dgmp <=> Deoxyadenosine Diphosphate + Deoxyguanosine-5'-Diphosphate  (mitochondrion)
   Note: Added EC- JLR IT

11. Deoxyuridine Kinase (ATP:Deoxyuridine) (DURIK1), EC 2.7.1.21
   ATP + Deoxyuridine => H+ + ADP + Deoxyuridine-5'-Monophosphate  (cytosol)
   Genes: TK1 or TK2
   Evidence: PMID 12535661, 9342341

12. ATP:dUMP Phosphotransferase (URIDK3), EC 3.2.1.18
   ATP + Deoxyuridine-5'-Monophosphate <=> ADP + Deoxyuridine-5'-Diphosphate  (cytosol)
   Evidence: PMID 22041191
   Note: taken from adipocyte model

13. Nucleoside-Diphosphatase (dUDP) (NDP8), EC 3.6.1.6
   H2O + Deoxyuridine-5'-Diphosphate => H+ + Orthophosphate + Deoxyuridine-5'-Monophosphate  (cytosol)
   Genes: DTYMK

14. DUTP:Uridine 5-Phosphotransferase (r1156), EC 2.7.1.48
   Uridine + Deoxyuridine-5'-Triphosphate <=> H+ + Deoxyuridine-5'-Diphosphate + Uridine-5'-Monophosphate  (cytosol)
   Genes: UCK1 or UCK2 or UCKL1
   Evidence: PMID 11306702, 11494055, 64250, 9923963

15. UMP Kinase (UMPK), EC 2.7.4.14, 2.7.4.22, 2.7.4.4
   ATP + Uridine-5'-Monophosphate <=> ADP + Uridine Diphosphate  (cytosol)
   Genes: CMPK1

16. Nucleoside-Diphosphatase (IDP), Extracellular (NDP10ex), EC 3.6.1.6
   H2O + Inosine-5'-Diphosphate => H+ + Orthophosphate + Inosine-5'-Monophosphate  (extracellular space)
   Genes: CANT1 or ENTPD1 or ENTPD8 or ENTPD3
   Evidence: PMID 12234496, 12600208

17. Nucleoside-Diphosphatase (UDP), Endoplasmic Reticulum (NDP7er), EC 3.6.1.6
   H2O + Uridine Diphosphate => H+ + Orthophosphate + Uridine-5'-Monophosphate  (endoplasmic reticulum)
   Genes: CANT1 or ENTPD5 or ENTPD4
   Evidence: PMID 10369669

18. Nucleoside-Diphosphatase (UTP), Extracellular (NDP8ex), EC 3.6.1.6
   H2O + Uridine-5'-TrIphosphate => H+ + Orthophosphate + Uridine Diphosphate  (extracellular space)
   Genes: CANT1 or ENTPD1 or ENTPD8 or ENTPD3
   Evidence: PMID 12234496, 12600208

19. Nucleoside-Diphosphate Kinase (ATP:DIDP) (NDPK10), EC 2.7.4.6
   ATP + Deoxyinosine-5'-Diphosphate <=> ADP + Deoxyinosine-5'-Triphosphate  (cytosol)
   Genes: (NME3) or (NME2 and NME1) or (NME6) or (NME7) or (NME7) or (NME2 and NME1)
   Evidence: PMID 7050910
   Note: Many nucleoside diphosphates (eight described) can act as acceptors. While many ribo- and deoxyribonucleoside triphosphates can act as donors, only ATP is chosen as a donor to minimize the number of total reactions.

20. Nucleoside Triphosphate Pyrophosphorylase (dITP) (NTPP10), EC 3.6.1.19
   H2O + Deoxyinosine-5'-Triphosphate => H+ + Diphosphate + 2-Deoxyinosine 5-Phosphate  (cytosol)
   Genes: ITPA or ITPA
   Evidence: PMID 11278832

21. Nucleoside-Diphosphate Kinase (ATP:DIDP), Nuclear (NDPK10n), EC 2.7.4.6
   ATP + Deoxyinosine-5'-Diphosphate <=> ADP + Deoxyinosine-5'-Triphosphate  (nucleus)
   Genes: (NME2 and NME1) or (NME1 and NME2)
   Evidence: PMID 7050910
   Note: Many nucleoside diphosphates (eight described) can act as acceptors. While many ribo- and deoxyribonucleoside triphosphates can act as donors, only ATP is chosen as a donor to minimize the number of total reactions. . Presence in the nucleus

22. Nucleoside-Diphosphate Kinase (ATP:GDP), Nuclear (NDPK1n), EC 2.7.4.6
   ATP + GDP <=> ADP + GTP  (nucleus)
   Genes: (NME2 and NME1) or (NME1 and NME2)
   Evidence: PMID 15242782
   Note: Many nucleoside diphosphates (eight described) can act as acceptors. While many ribo- and deoxyribonucleoside triphosphates can act as donors, only ATP is chosen as a donor to minimize the number of total reactions.

23. Nucleoside-Diphosphate Kinase (ATP:CDP), Nuclear (NDPK3n), EC 2.7.4.6
   ATP + Cytidine-5'-DIphosphate <=> Cytidine-5'-Triphosphate + ADP  (nucleus)
   Genes: (NME2 and NME1) or (NME1 and NME2)
   Evidence: PMID 7050910
   Note: Many nucleoside diphosphates (eight described) can act as acceptors. While many ribo- and deoxyribonucleoside triphosphates can act as donors, only ATP is chosen as a donor to minimize the number of total reactions.. Presence in the nucleus

24. Nucleoside-Diphosphate Kinase (ATP:dTDP), Mitochondrial (NDPK4m), EC 2.7.4.6
   ATP + Deoxythymidine-5'-Diphosphate => ADP + Deoxythymidine-5'-Triphosphate  (mitochondrion)
   Genes: NME4
   Evidence: PMID 9099850
   Note: Many nucleoside diphosphates (eight described) can act as acceptors. While many ribo- and deoxyribonucleoside triphosphates can act as donors, only ATP is chosen as a donor to minimize the number of total reactions.

25. Nucleoside-Diphosphate Kinase (ATP:dTDP), Nuclear (NDPK4n), EC 2.7.4.6
   ATP + Deoxythymidine-5'-Diphosphate <=> ADP + Deoxythymidine-5'-Triphosphate  (nucleus)
   Genes: (NME2 and NME1) or (NME1 and NME2)
   Evidence: PMID 7050910
   Note: Many nucleoside diphosphates (eight described) can act as acceptors. While many ribo- and deoxyribonucleoside triphosphates can act as donors, only ATP is chosen as a donor to minimize the number of total reactions.. Presence in the nucleus

26. Nucleoside-Diphosphate Kinase (ATP:dUDP), Mitochondrial (NDPK6m), EC 2.7.4.6
   ATP + Deoxyuridine-5'-Diphosphate <=> ADP + Deoxyuridine-5'-Triphosphate  (mitochondrion)
   Genes: NME4 or NME6
   Evidence: PMID 9099850
   Note: Many nucleoside diphosphates (eight described) can act as acceptors. While many ribo- and deoxyribonucleoside triphosphates can act as donors, only ATP is chosen as a donor to minimize the number of total reactions.

27. DUTP Diphosphatase (DUTPDPm), EC 3.6.1.23
   H2O + Deoxyuridine-5'-Triphosphate => H+ + Diphosphate + Deoxyuridine-5'-Monophosphate  (mitochondrion)
   Genes: DUT or ITPA
   Evidence: PMID 12799180, 8631816, 9070952

28. 5'-Nucleotidase (dUMP), Mitochondrial (NTD1m), EC 3.1.3.5
   H2O + Deoxyuridine-5'-Monophosphate => Orthophosphate + Deoxyuridine  (mitochondrion)
   Genes: NT5M
   Evidence: PMID 10899995
   Note: Wide specificity for 5'-nucleotides Also see EC 3.1.3.31

29. Deoxyuridine Kinase (ATP:Deoxyuridine), Mitochondrial (DURIK1m), EC 2.7.1.21
   ATP + Deoxyuridine => H+ + ADP + Deoxyuridine-5'-Monophosphate  (mitochondrion)
   Genes: TK2
   Evidence: PMID 12535661, 9342341

30. Nucleoside-Diphosphate Kinase (ATP:dUDP), Nuclear (NDPK6n), EC 2.7.4.6
   ATP + Deoxyuridine-5'-Diphosphate <=> ADP + Deoxyuridine-5'-Triphosphate  (nucleus)
   Genes: (NME2 and NME1) or (NME1 and NME2)
   Evidence: PMID 7050910
   Note: Many nucleoside diphosphates (eight described) can act as acceptors. While many ribo- and deoxyribonucleoside triphosphates can act as donors, only ATP is chosen as a donor to minimize the number of total reactions.. Presence in the nucleus

31. DUTP Diphosphatase, Nuclear (DUTPDPn), EC 3.6.1.23
   H2O + Deoxyuridine-5'-Triphosphate => Diphosphate + H+ + Deoxyuridine-5'-Monophosphate  (nucleus)
   Genes: DUT
   Evidence: PMID 12799180, 8631816, 9070952

32. 5'-Nucleotidase (UMP), Extracellular (NTD2e), EC 3.1.3.5
   H2O + Uridine-5'-Monophosphate => Orthophosphate + Uridine  (extracellular space)
   Genes: NT5E
   Evidence: PMID 2840110
   Note: Wide specificity for 5'-nucleotides Also see EC 3.1.3.31

33. 5'-Nucleotidase (CMP), Extracellular (NTD4e), EC 3.1.3.5
   H2O + Cytidine 5'-Monophosphate => Orthophosphate + Cytidine  (extracellular space)
   Genes: NT5E or NT5C
   Evidence: PMID 8450671
   Note: Wide specificity for 5'-nucleotides Also see EC 3.1.3.31

34. 5'-Nucleotidase (dTMP), Mitochondrial (NTD5m), EC 3.1.3.5
   H2O + Deoxythymidine-5'-Phosphate => Orthophosphate + Thymidine  (mitochondrion)
   Genes: NT5M
   Evidence: PMID 10899995
   Note: Wide specificity for 5'-nucleotides Also see EC 3.1.3.31

35. Nucleoside-Triphosphatase (GTP) (NTP3e), EC 3.6.1.15
   H2O + GTP => H+ + Orthophosphate + GDP  (extracellular space)
   Genes: CANT1 or ENTPD1 or ENTPD8 or ENTPD3
   Evidence: PMID 12234496, 12600208

36. Nucleoside-Diphosphatase (GDP), Extracellular (NDP3ex), EC 3.6.1.6
   H2O + GDP => H+ + Orthophosphate + Guanosine-5'-Monophosphate  (extracellular space)
   Genes: CANT1 or ENTPD1 or ENTPD8 or ENTPD3
   Evidence: PMID 12234496, 12600208
   Note: EC is 3.6.1.42? NCD

37. 5'-Nucleotidase (GMP), Extracellular (NTD9e), EC 3.1.3.5
   H2O + Guanosine-5'-Monophosphate => Orthophosphate + Guanosine  (extracellular space)
   Genes: NT5E or NT5C
   Evidence: PMID 16325434
   Note: Wide specificity for 5'-nucleotides Also see EC 3.1.3.31

38. 3', 5'-Cyclic-Nucleotide Phosphodiesterase (PDE4), EC 3.1.4.17
   H2O + 3,5-Cyclic Guanosine Monophosphate => H+ + Guanosine-5'-Monophosphate  (cytosol)
   Genes: (PDE3A) or (PDE6C) or (PDE9A) or (PDE11A) or (PDE9A) or (PDE1A) or (PDE9A) or (PDE9A) or (PDE5A) or (PDE10A) or (PDE9A) or (PDE6A and PDE6B and PDE6H) or (PDE3B) or (PDE9A) or (PDE9A) or (PDE1C) or (PDE1A) or (PDE2A) or (PDE9A) or (PDE1B) or (PDE9A) or (PDE9A) or (PDE9A) or (PDE5A) or (PDE9A) or (PDE9A) or (PDE9A) or (PDE9A) or (PDE3B) or (PDE5A) or (PDE9A) or (PDE6A and PDE6C and PDE6B and PDE6D and PDE6G) or (PDE9A)
   Evidence: PMID 10952971, 12038792, 12135876, 12154085, 12565835, 14527714, 14604994, 15147193, 15272012, 15480303, 8786098, 8884271, 9210593, 9419816, 9624146, 9716380

39. Guanylate Kinase (GMP:ATP) (GK1), EC 2.7.4.8
   ATP + Guanosine-5'-Monophosphate <=> ADP + GDP  (cytosol)
   Genes: GUK1

40. Ribonucleoside-Diphosphate Reductase (GDP) (RNDR2), EC 1.17.4.1
   GDP + Reduced Thioredoxin => H2O + Deoxyguanosine-5'-Diphosphate + Oxidized Thioredoxin  (cytosol)
   Genes: (RRM1 and RRM2) or RRM2B
   Evidence: PMID 14729598

41. Cytidylate Kinase (dCMP, dGTP) (CYTK11), EC 2.7.4.14
   Deoxyguanosine-5'-Triphosphate + Deoxycytidylic Acid <=> Deoxyguanosine-5'-Diphosphate + Deoxycytidine-5'-Diphosphate  (cytosol)
   Genes: CMPK1
   Evidence: PMID 10462544, 11912132

42. Nucleoside-Diphosphatase (dCDP) (NDP6), EC 3.6.1.6
   H2O + Deoxycytidine-5'-Diphosphate => H+ + Orthophosphate + Deoxycytidylic Acid  (cytosol)
   Genes: DCTPP1

43. Deoxyguanylate Kinase (dGMP:ATP) (DGK1), EC 2.7.4.12, 2.7.4.13, 2.7.4.8
   ATP + Dgmp <=> ADP + Deoxyguanosine-5'-Diphosphate  (cytosol)
   Genes: GUK1

44. 5'-Nucleotidase (GMP) (NTD9), EC 3.1.3.5
   H2O + Guanosine-5'-Monophosphate => Orthophosphate + Guanosine  (cytosol)
   Genes: NT5C2 or NT5C1A or NT5C3A or NT5E or NT5C1B
   Evidence: PMID 8450671
   Note: Wide specificity for 5'-nucleotides Also see EC 3.1.3.31

45. 3', 5'-Cyclic-Nucleotide Phosphodiesterase, Golgi (PDE4g), EC 3.1.4.17
   H2O + 3,5-Cyclic Guanosine Monophosphate => H+ + Guanosine-5'-Monophosphate  (Golgi apparatus)
   Genes: PDE10A
   Evidence: PMID 14604994

46. 3', 5'-Cyclic-Nucleotide Phosphodiesterase, Nucleus (PDE4n), EC 3.1.4.17
   3,5-Cyclic Guanosine Monophosphate + H2O => H+ + Guanosine-5'-Monophosphate  (nucleus)
   Genes: PDE9A
   Evidence: PMID 12565835, 14527714, 9624146

47. Sulfate Adenylyltransferase (SADT), EC 2.7.7.4
   H+ + ATP + Sulfate => Diphosphate + 5-Adenylyl Sulfate  (cytosol)
   Genes: PAPSS2 or PAPSS1
   Evidence: PMID 11931637, 12716056

48. Adenylyl-Sulfate Kinase (ADSK), EC 2.7.1.25
   ATP + 5-Adenylyl Sulfate => H+ + ADP + 3'-Phosphoadenylyl Sulfate  (cytosol)
   Genes: PAPSS2 or PAPSS1
   Evidence: PMID 11931637, 12716056

49. 3', 5'-Bisphosphate Nucleotidase (Paps) (BPNT2), EC 3.1.3.7
   H2O + 3'-Phosphoadenylyl Sulfate => Orthophosphate + 5-Adenylyl Sulfate  (cytosol)
   Genes: BPNT1
   Evidence: PMID 10224133

50. 3', 5'-Bisphosphate Nucleotidase (BPNT), EC 3.1.3.7
   H2O + Adenosine 3,5-Bismonophosphate => Orthophosphate + AMP  (cytosol)
   Genes: BPNT1
   Evidence: PMID 10224133

51. CTP Synthase (NH3) (CTPS1), EC 6.3.4.2
   Ammonium + ATP + Uridine-5'-TrIphosphate => 2 H+ + ADP + Orthophosphate + Cytidine-5'-Triphosphate  (cytosol)
   Genes: CTPS1 or CTPS2

52. Nucleoside-Diphosphate Kinase (ATP:CDP) (NDPK3), EC 2.7.4.6
   ATP + Cytidine-5'-DIphosphate <=> ADP + Cytidine-5'-Triphosphate  (cytosol)
   Genes: NME3 or (NME2 and NME1) or NME6 or NME7 or NME7 or (NME2 and NME1)

53. DTMP Kinase (DTMPK), EC 2.7.4.12, 2.7.4.13, 2.7.4.9
   ATP + Deoxythymidine-5'-Phosphate => ADP + Deoxythymidine-5'-Diphosphate  (cytosol)
   Genes: DTYMK

54. Nucleoside-Diphosphate Kinase (ATP:dTDP) (NDPK4), EC 2.7.4.6
   ATP + Deoxythymidine-5'-Diphosphate <=> ADP + Deoxythymidine-5'-Triphosphate  (cytosol)
   Genes: (NME3) or (NME2 and NME1) or (NME6) or (NME7) or (NME7) or (NME2 and NME1)

55. Deoxyuridine Phosphorylase (DURIPP), EC 2.4.2.1, 2.4.2.2, 2.4.2.3
   Orthophosphate + Deoxyuridine <=> 2-Deoxy-D-Ribose 1-Phosphate + Uracil  (cytosol)
   Genes: PNP or UPP2
   Evidence: PMID 11278417, 12849978, 6087295, 9305963

56. Nucleoside-Diphosphate Kinase (ATP:IDP) (NDPK9), EC 2.7.4.6
   ATP + Inosine-5'-Diphosphate <=> ADP + Iinosine-5'-Triphosphate  (cytosol)
   Genes: (NME3) or (NME2 and NME1) or (NME6) or (NME7) or (NME7) or (NME2 and NME1)

57. Nucleoside Triphosphate Pyrophosphorylase (ITP) (NTPP9), EC 3.6.1.19
   H2O + Iinosine-5'-Triphosphate => H+ + Diphosphate + Inosine-5'-Monophosphate  (cytosol)
   Genes: ITPA or ITPA
   Evidence: PMID 11278832

58. IMP Dehydrogenase (IMPD), EC 1.1.1.205
   H2O + NAD+ + Inosine-5'-Monophosphate => H+ + NADH + Xanthylic Acid  (cytosol)
   Genes: IMPDH1 or IMPDH2 or IMPDH1
   Evidence: PMID 16464785

59. GMP Synthase (GMPS2), EC 6.3.5.2
   H2O + ATP + L-Glutamine + Xanthylic Acid => 2 H+ + L-Glutamate + AMP + Diphosphate + Guanosine-5'-Monophosphate  (cytosol)
   Genes: GMPS

60. Purine-Nucleoside Phosphorylase (Xanthosine) (PUNP7), EC 2.4.2.-, 2.4.2.1
   Orthophosphate + Xanthosine <=> Xanthine + Alpha-D-Ribose 1-Phosphate  (cytosol)
   Genes: PNP
   Evidence: PMID 6087295, 9305963
   Note: Specificity not completely determined. Can also catalyse ribosyltransferase reactions of the type catalysed by EC 2.4.2.5, nucleoside ribosyltransferasextsn

61. Ribonucleoside-Diphosphate Reductase (ADP) (RNDR1), EC 1.17.4.1
   ADP + Reduced Thioredoxin => H2O + Deoxyadenosine Diphosphate + Oxidized Thioredoxin  (cytosol)
   Genes: (RRM1 and RRM2) or RRM2B
   Evidence: PMID 14729598

62. Adenylate Kinase (D Form) (ADKd), EC 2.7.4.3
   Deoxyadenosine Monophosphate + Deoxyadenosine Triphosphate <=> 2 Deoxyadenosine Diphosphate  (cytosol)
   Genes: AK5 or AK5
   Evidence: PMID 10215863
   Note: Inorganic triphosphate can also act as donor  This form was added for Staph based on KEGG evidence (SAB)

63. Nucleoside-Diphosphate Kinase (ATP:dADP) (NDPK8), EC 2.7.4.6
   ATP + Deoxyadenosine Diphosphate <=> ADP + Deoxyadenosine Triphosphate  (cytosol)
   Genes: (NME3) or (NME2 and NME1) or (NME6) or (NME7) or (NME7) or (NME2 and NME1)

64. ATP:AMP Phosphotransferase Ec:2.7.4.11 (r0345)
   ATP + Deoxyadenosine Monophosphate <=> ADP + Deoxyadenosine Diphosphate  (cytosol)
   Genes: AK2 or AK1 or AK7 or AK5 or AK4 or 100507855.1
   Evidence: PMID 11768308

65. Ribonucleoside-Diphosphate Reductase (CDP) (RNDR3), EC 1.17.4.1
   Cytidine-5'-DIphosphate + Reduced Thioredoxin => H2O + Deoxycytidine-5'-Diphosphate + Oxidized Thioredoxin  (cytosol)
   Genes: (RRM1 and RRM2) or RRM2B
   Evidence: PMID 14729598

66. Cytidylate Kinase (dCMP, CTP), Nuclear (CYTK14n), EC 2.7.4.14
   Deoxycytidylic Acid + Uridine-5'-TrIphosphate <=> Deoxycytidine-5'-Diphosphate + Uridine Diphosphate  (nucleus)
   Genes: CMPK1
   Evidence: PMID 10462544, 11912132

67. Deoxycytidine Kinase, Nuclear (UTP) (DCK2n), EC 2.7.1.74
   Uridine-5'-TrIphosphate + Deoxycytidine <=> H+ + Deoxycytidylic Acid + Uridine Diphosphate  (nucleus)
   Genes: DCK
   Evidence: PMID 10387103, 12535661, 9342341
   Note: IT (2.7.1.74)

68. Nucleoside-Diphosphate Kinase (ATP:UDP), Nuclear (NDPK2n), EC 2.7.4.6
   ATP + Uridine Diphosphate <=> Uridine-5'-TrIphosphate + ADP  (nucleus)
   Genes: (NME2 and NME1) or (NME1 and NME2)
   Note: Many nucleoside diphosphates (eight described) can act as acceptors. While many ribo- and deoxyribonucleoside triphosphates can act as donors, only ATP is chosen as a donor to minimize the number of total reactions.

Genes: AK4, AK2, AK5, ADCY6, ADCY10, ADCY3, ADCY8, ADCY2, ADCY7, ADCY1, ADCY4, ADCY9, ADCY5, PAPSS2, PAPSS1, ADSL, ENTPD2, ENTPD1, ENTPD3, ENTPD6, ENTPD5, ENTPD8, BPNT1, CMPK1, DCK, AICDA, DGUOK, TK1, TK2, DUT, ITPA, CANT1, DCTPP1, ENTPD4, DTYMK, NME3, NME2, NME1, NME6, NME7, NME4, NT5M, NT5E, NT5C, PDE3A, PDE4B, PDE8A, PDE1B, PDE7A, PDE4C, PDE1C, PDE4D, PDE1A, PDE3B, PDE10A, PDE4A, PDE2A, PDE7B, PDE11A, PDE8B, PDE6C, PDE9A, PDE5A, PDE6A, PDE6B, PDE6H, PDE6D, PDE6G, UCK1, UCK2, UCKL1, CTPS1, CTPS2, GUK1, PNP, UPP2, GMPS, IMPDH1, IMPDH2, RRM1, RRM2, RRM2B, AK1, AK7, 100507855.1, NT5C2, NT5C1A, NT5C3A, NT5C1B